One subsystem of AGORA2 Escherichia coli 2848050, a genome-scale metabolic model of Escherichia coli 2848050, version 2.01: 18 reactions and 9 genes.

- L-alanyl-L-aspartate + H2O ⇌ L-alanine + L-aspartate in the cytosol. Hydrolysis of L-alanyl-L-aspartate (EC 3.4.11.23), encoded by (WP_001018194.1 or EC2848050_RS00845) or EC2848050_RS23675 or EC2848050_RS13495 or EC2848050_RS05125 or EC2848050_RS01150 or EC2848050_RS04540 or EC2848050_RS14260 or (EC2848050_RS04540 or EC2848050_RS24395).
- L-alanyl-L-glutamine + H2O ⇌ L-alanine + L-glutamine in the cytosol. Hydrolysis of L-alanyl-L-glutamine (EC 3.4.11.23), encoded by (WP_001018194.1 or EC2848050_RS00845) or EC2848050_RS23675 or EC2848050_RS13495 or EC2848050_RS05125 or EC2848050_RS01150 or EC2848050_RS04540 or EC2848050_RS14260 or (EC2848050_RS24395 or EC2848050_RS04540).
- L-alanyl-L-glutamate + H2O ⇌ L-alanine + L-glutamate in the cytosol. Hydrolysis of L-alanyl-L-glutamate (EC 3.4.11.23), encoded by (EC2848050_RS00845 or WP_001018194.1) or EC2848050_RS23675 or EC2848050_RS13495 or EC2848050_RS05125 or EC2848050_RS01150 or EC2848050_RS04540 or EC2848050_RS14260 or (EC2848050_RS04540 or EC2848050_RS24395).
- L-alanylglycine + H2O ⇌ L-alanine + Glycine in the cytosol. Hydrolysis of L-alanylglycine (EC 3.4.11.23), encoded by (EC2848050_RS00845 or WP_001018194.1) or EC2848050_RS23675 or EC2848050_RS13495 or EC2848050_RS05125 or EC2848050_RS01150 or EC2848050_RS04540 or EC2848050_RS14260 or (EC2848050_RS24395 or EC2848050_RS04540).
- L-alanyl-L-histidine + H2O ⇌ L-alanine + L-histidine in the cytosol. Hydrolysis of L-alanyl-L-histidine (EC 3.4.11.23), encoded by (WP_001018194.1 or EC2848050_RS00845) or EC2848050_RS23675 or EC2848050_RS13495 or EC2848050_RS05125 or EC2848050_RS01150 or EC2848050_RS04540 or EC2848050_RS14260 or (EC2848050_RS24395 or EC2848050_RS04540).
- L-alanyl-L-leucine + H2O ⇌ L-alanine + L-leucine in the cytosol. Hydrolysis of L-alanyl-L-leucine (EC 3.4.11.23), encoded by (WP_001018194.1 or EC2848050_RS00845) or EC2848050_RS23675 or EC2848050_RS13495 or EC2848050_RS05125 or EC2848050_RS01150 or EC2848050_RS04540 or EC2848050_RS14260 or (EC2848050_RS04540 or EC2848050_RS24395).
- L-alanyl-L-threonine + H2O ⇌ L-alanine + L-threonine in the cytosol. Hydrolysis of L-alanyl-L-threonine (EC 3.4.11.23), encoded by (WP_001018194.1 or EC2848050_RS00845) or EC2848050_RS23675 or EC2848050_RS13495 or EC2848050_RS05125 or EC2848050_RS01150 or EC2848050_RS04540 or EC2848050_RS14260 or (EC2848050_RS24395 or EC2848050_RS04540).
- H2O + L-methionyl-L-alanine ⇌ L-alanine + L-methionine in the cytosol. Hydrolysis of L-methionyl-L-alanine (EC 3.4.11.23), encoded by (WP_001018194.1 or EC2848050_RS00845) or EC2848050_RS23675 or EC2848050_RS13495 or EC2848050_RS05125 or EC2848050_RS01150 or EC2848050_RS04540 or EC2848050_RS14260 or (EC2848050_RS04540 or EC2848050_RS24395).
- Glycyl-L-methionine + H2O ⇌ Glycine + L-methionine in the cytosol. Hydrolysis of Glycyl-L-methionine (EC 3.4.11.23), encoded by (WP_001018194.1 or EC2848050_RS00845) or EC2848050_RS23675 or EC2848050_RS13495 or EC2848050_RS05125 or EC2848050_RS01150 or EC2848050_RS04540 or EC2848050_RS14260 or (EC2848050_RS04540 or EC2848050_RS24395).
- Glycyl-L-asparagine + H2O ⇌ L-asparagine + Glycine in the cytosol. Hydrolysis of Glycyl-L-asparagine (EC 3.4.11.23), encoded by (EC2848050_RS00845 or WP_001018194.1) or EC2848050_RS23675 or EC2848050_RS13495 or EC2848050_RS05125 or EC2848050_RS01150 or EC2848050_RS04540 or EC2848050_RS14260 or (EC2848050_RS24395 or EC2848050_RS04540).
- Glycyl-L-aspartate + H2O ⇌ L-aspartate + Glycine in the cytosol. Hydrolysis of Glycyl-L-aspartate (EC 3.4.11.23), encoded by (WP_001018194.1 or EC2848050_RS00845) or EC2848050_RS23675 or EC2848050_RS13495 or EC2848050_RS05125 or EC2848050_RS01150 or EC2848050_RS04540 or EC2848050_RS14260 or (EC2848050_RS04540 or EC2848050_RS24395).
- Glycyl-L-glutamine + H2O ⇌ L-glutamine + Glycine in the cytosol. Hydrolysis of Glycyl-L-glutamine (EC 3.4.11.23), encoded by (WP_001018194.1 or EC2848050_RS00845) or EC2848050_RS23675 or EC2848050_RS13495 or EC2848050_RS05125 or EC2848050_RS01150 or EC2848050_RS04540 or EC2848050_RS14260 or (EC2848050_RS04540 or EC2848050_RS24395).
- Glycyl-L-glutamate + H2O ⇌ L-glutamate + Glycine in the cytosol. Hydrolysis of Glycyl-L-glutamate (EC 3.4.11.23), encoded by (WP_001018194.1 or EC2848050_RS00845) or EC2848050_RS23675 or EC2848050_RS13495 or EC2848050_RS05125 or EC2848050_RS01150 or EC2848050_RS04540 or EC2848050_RS14260 or (EC2848050_RS04540 or EC2848050_RS24395).
- Glycylleucine + H2O ⇌ Glycine + L-leucine in the cytosol. Hydrolysis of Glycylleucine (EC 3.4.11.2), encoded by (WP_001018194.1 or EC2848050_RS00845) or EC2848050_RS23675 or EC2848050_RS13495 or EC2848050_RS05125 or EC2848050_RS01150 or EC2848050_RS04540 or EC2848050_RS14260 or (EC2848050_RS24395 or EC2848050_RS04540).
- Glycylphenylalanine + H2O ⇌ Glycine + L-phenylalanine in the cytosol. Hydrolysis of Glycylphenylalanine (EC 3.4.11.2), encoded by (WP_001018194.1 or EC2848050_RS00845) or EC2848050_RS23675 or EC2848050_RS13495 or EC2848050_RS05125 or EC2848050_RS01150 or EC2848050_RS04540 or EC2848050_RS14260 or (EC2848050_RS24395 or EC2848050_RS04540).
- Glycylproline + H2O ⇌ Glycine + L-proline in the cytosol. Hydrolysis of Prolylglycine (EC 3.4.13.18), encoded by (WP_001018194.1 or EC2848050_RS00845) or EC2848050_RS23675 or EC2848050_RS13495 or EC2848050_RS05125 or EC2848050_RS01150 or EC2848050_RS04540 or EC2848050_RS14260 or (EC2848050_RS04540 or EC2848050_RS24395).
- Glycyl-L-tyrosine + H2O ⇌ Glycine + L-tyrosine in the cytosol. Hydrolysis of Glycyl-L-tyrosine (EC 3.4.11.23), encoded by (WP_001018194.1 or EC2848050_RS00845) or EC2848050_RS23675 or EC2848050_RS13495 or EC2848050_RS05125 or EC2848050_RS01150 or EC2848050_RS04540 or EC2848050_RS14260 or (EC2848050_RS24395 or EC2848050_RS04540).
- Gly-Cys + H2O → L-cysteine + Glycine in the cytosol. Gly-Cys aminopeptidase, encoded by (WP_001018194.1 or EC2848050_RS00845) or EC2848050_RS23675 or EC2848050_RS13495 or EC2848050_RS05125 or EC2848050_RS01150 or EC2848050_RS04540 or EC2848050_RS14260 or (EC2848050_RS04540 or EC2848050_RS24395).

Genes: WP_001018194.1, EC2848050_RS00845, EC2848050_RS23675, EC2848050_RS13495, EC2848050_RS05125, EC2848050_RS01150, EC2848050_RS04540, EC2848050_RS14260, EC2848050_RS24395

Subsystem: Peptide metabolism